blankName (saracardoso/Metabolic_Models): Beta oxidation of unsaturated fatty acids (n-7) (peroxisomal)
Organism: Homo sapiens
8 reactions and 9 genes.

- (13Z)-eicosenoyl-CoA + O2 => H2O2 + trans,cis-2,13-eicosadienoyl-CoA in the peroxisome. MAR03356 (EC 1.3.3.6), encoded by ACOX3 or ACOX1.
- H2O + trans,cis-2,13-eicosadienoyl-CoA => 3(S)-hydroxy-13-cis-eicosenoyl-CoA in the peroxisome. MAR03357 (EC 4.2.1.17), encoded by HADHA and EHHADH and ECI1 and ECI2.
- 3(S)-hydroxy-13-cis-eicosenoyl-CoA + NAD+ => 3-oxo-13-cis-eicosenoyl-CoA + H+ + NADH in the peroxisome. MAR03358 (EC 1.1.1.35, 1.1.1.211), encoded by ACAA1 and EHHADH and HSD17B4.
- 3-oxo-13-cis-eicosenoyl-CoA + CoA => acetyl-CoA + cis-vaccenoyl-CoA in the peroxisome. MAR03359 (EC 2.3.1.16), encoded by ACAA1 and MYO5B.
- cis-vaccenoyl-CoA + O2 => H2O2 + trans,cis-octadeca-2,11-dienoyl-CoA in the peroxisome. MAR03360 (EC 1.3.3.6), encoded by ACOX3 or ACOX1.
- H2O + trans,cis-octadeca-2,11-dienoyl-CoA => (S)-3-hydroxy-11-cis-octadecenoyl-CoA in the peroxisome. MAR03361 (EC 4.2.1.17), encoded by HADHA and EHHADH and ECI1 and ECI2.
- (S)-3-hydroxy-11-cis-octadecenoyl-CoA + NAD+ => 3-oxo-11-cis-octadecenoyl-CoA + H+ + NADH in the peroxisome. MAR03362 (EC 1.1.1.35, 1.1.1.211), encoded by ACAA1 and EHHADH and HSD17B4.
- 3-oxo-11-cis-octadecenoyl-CoA + CoA => acetyl-CoA + palmitoleoyl-CoA in the peroxisome. MAR03363 (EC 2.3.1.16), encoded by ACAA1 and MYO5B.

Genes: ACOX3, ACOX1, HADHA, EHHADH, ECI1, ECI2, ACAA1, HSD17B4, MYO5B